Staphylococcus aureus subsp. aureus USA300 SEED model (ModelSEED/ProjectNotebooks): Common Pathway For Synthesis of Aromatic Compounds (DAHP synthase to chorismate)
Organism: Staphylococcus aureus subsp. aureus USA300
7 reactions and 7 genes.

1. Phosphoenolpyruvate:D-erythrose-4-phosphate (rxn01332), EC 2.5.1.54
   H2O + Phosphoenolpyruvate + D-Erythrose4-phosphate → Phosphate + H+ + DAHP  (cytosol)
   Genes: peg.1023

2. 2-Dehydro-3-deoxy-D-arabino-heptonate 7-phosphate phosphate-lyase (rxn02212), EC 4.2.3.4
   DAHP → Phosphate + H+ + 5-Dehydroquinate  (cytosol)
   Genes: peg.1730

3. 3-Dehydroquinate hydro-lyase (rxn02213), EC 4.2.1.10
   5-Dehydroquinate → H2O + 3-Dehydroshikimate  (cytosol)
   Genes: peg.2269

4. Shikimate:NADP+ 5-oxidoreductase (rxn01740), EC 1.1.1.25
   NADP + Shikimate ⇌ NADPH + H+ + 3-Dehydroshikimate  (cytosol)
   Genes: peg.308

5. ATP:shikimate 3-phosphotransferase (rxn01739), EC 2.7.1.71
   ATP + Shikimate ⇌ ADP + 3-phosphoshikimate  (cytosol)
   Genes: peg.2509

6. Phosphoenolpyruvate:3-phosphoshikimate (rxn02476), EC 2.5.1.19
   Phosphoenolpyruvate + 3-phosphoshikimate ⇌ Phosphate + H+ + 5-O--1-Carboxyvinyl-3-phosphoshikimate  (cytosol)
   Genes: peg.1729

7. 5-O-(1-Carboxyvinyl)-3-phosphoshikimate phosphate-lyase (rxn01255), EC 4.2.3.5
   5-O--1-Carboxyvinyl-3-phosphoshikimate → Phosphate + H+ + Chorismate  (cytosol)
   Genes: peg.1731

Genes: peg.1729, peg.1730, peg.1023, peg.2509, peg.308, peg.2269, peg.1731